# Cardiolipin Biosynthesis CL(18:2(9Z,12Z)/18:1(9Z)/22:5(7Z,10Z,13Z,16Z,19Z)/22:6(4Z,7Z,10Z,13Z,16Z,19Z)) (SMP0657456)

Organism: Rattus norvegicus
Category: Metabolite Pathway / Metabolic

## Summary
Cardiolipin (CL) is an important component of the inner mitochondrial membrane where it constitutes about 20% of the total lipid composition. It is essential for the optimal function of numerous enzymes that are involved in mitochondrial energy metabolism (Wikipedia). Cardiolipin biosynthesis occurs mainly in the mitochondria, but there also exists an alternative synthesis route for CDP-diacylglycerol that takes place in the endoplasmic reticulum. This second route may supplement this pathway. All membrane-localized enzymes are coloured dark green in the image. First, dihydroxyacetone phosphate (or glycerone phosphate) from glycolysis is used by the cytosolic enzyme glycerol-3-phosphate dehydrogenase [NAD(+)] to synthesize sn-glycerol 3-phosphate. Second, the mitochondrial outer membrane enzyme glycerol-3-phosphate acyltransferase esterifies an acyl-group to the sn-1 position of sn-glycerol 3-phosphate to form 1-acyl-sn-glycerol 3-phosphate (lysophosphatidic acid or LPA). Third, the enzyme 1-acyl-sn-glycerol-3-phosphate acyltransferase converts LPA into phosphatidic acid (PA or 1,2-diacyl-sn-glycerol 3-phosphate) by esterifying an acyl-group to the sn-2 position of the glycerol backbone. PA is then transferred to the inner mitochondrial membrane to continue cardiolipin synthesis. Fourth, magnesium-dependent phosphatidate cytidylyltransferase catalyzes the conversion of PA into CDP-diacylglycerol. Fifth, CDP-diacylglycerol--glycerol-3-phosphate 3-phosphatidyltransferase synthesizes phosphatidylglycerophosphate (PGP). Sixth, phosphatidylglycerophosphatase and protein-tyrosine phosphatase dephosphorylates PGP to form phosphatidylglycerol (PG). Last, cardiolipin synthase catalyzes the synthesis of cardiolipin by transferring a phosphatidyl group from a second CDP-diacylglycerol to PG. It requires a divalent metal cation cofactor.

## References
PMID 15057822, PMID 22673903, PMID 15489334, PMID 15632090